One subsystem of combined_model (LewisLabUCSD/celegans_reconciliation), a genome-scale metabolic model of an organism or community that the file does not name: 7 reactions and 2 genes.

reaction | equation | compartment | EC | gene rule | PMID
RXN909_260_c | L-glutamyl-asparagine => 5-Oxoproline + L-asparagine | cytosol | 2.3.2.4 | C44B7.7 | -
5-oxoprolinase (ATP-hydrolysing) | ATP + 2 H2O + 5-Oxoproline => ADP + 2 H+ + Phosphate + L-Glutamate | cytosol | 3.5.2.9 | Y38F2AR.12 | -
RXN909_241_c | L-glutamyl-methionine => H+ + L-Methionine + 5-Oxoproline | cytosol | 2.3.2.4 | C44B7.7 | -
RXN909_238_c | L-glutamyl-Serine => H+ + L-Serine + 5-Oxoproline | cytosol | 2.3.2.4 | C44B7.7 | -
RXN909_237_c | Gamma-L-glutamyl-D-alanine => H+ + 5-Oxoproline + L-alanine | cytosol | 2.3.2.4 | C44B7.7 | -
RXN909_239_c | gamma-L-Glutamyl-L-cysteine => H+ + L-Cysteine + 5-Oxoproline | cytosol | 2.3.2.4 | C44B7.7 | -
RXN909_240_c | L-glutamyl-glutamine => H+ + L-Glutamine + 5-Oxoproline | cytosol | 2.3.2.4 | C44B7.7 | -

Genes: C44B7.7, Y38F2AR.12

Subsystem: gamma-glutamyl cycle